KBase model GCF_001318345.1: Oxidative Phosphorylation
Organism: Bacteroides cellulosilyticus
6 reactions and 8 genes.
The model file names no subsystems; reactions are grouped by the subsystem or pathway that their identifiers have in BiGG, VMH, KEGG or MetaCyc, so a group may be only a fragment of its pathway.

1. hydrogenase (ubiquinone-8: 2 protons), EC 1.18.99.1
   2 H+ [cytosol] + H2 [cytosol] + Ubiquinone-8 [cytosol] => 2 H+ [extracellular space] + Ubiquinol-8 [cytosol]
   Genes: BcellWH2_RS03175

2. succinate dehyrdogenase
   FADH2 + Ubiquinone-8 => FAD + H+ + Ubiquinol-8  (cytosol)
   Genes: BcellWH2_RS14495 and BcellWH2_RS14490

3. quinone reductase, EC 1.6.5.2, 1.6.5.3
   NADH + H+ + 2-Demethylmenaquinone 8 => NAD + 2-Demethylmenaquinol 8  (cytosol)
   Genes: BcellWH2_RS24800 and BcellWH2_RS26490

4. Nitrate reductase (Ubiquinol-8), EC 1.7.99.4
   2 H+ [cytosol] + Nitrate [cytosol] + Ubiquinol-8 [cytosol] => H2O [cytosol] + 2 H+ [extracellular space] + Nitrite [cytosol] + Ubiquinone-8 [cytosol]
   Genes: BcellWH2_RS22730

5. NADH dehydrogenase (menaquinone-8 & 0 protons), EC 1.6.5.3
   NADH + H+ + Menaquinone 8 => NAD + Menaquinol 8  (cytosol)
   Genes: BcellWH2_RS24800 and BcellWH2_RS26490

6. cytochrome oxidase bd (menaquinol-8: 2 protons)
   0.5 O2 [cytosol] + 2 H+ [cytosol] + Menaquinol 8 [cytosol] => H2O [cytosol] + 2 H+ [extracellular space] + Menaquinone 8 [cytosol]
   Genes: BcellWH2_RS03175 or BcellWH2_RS03170 or BcellWH2_RS14500